R_gnavus (DriesClose/Validation-PaRMMoSaHN): brassinolide biosynthesis II
Organism: an organism or community that the file does not name
4 reactions and 2 genes.

- NAD + Isolithocholate <-> H+ + NADH + 3-Oxo-5beta-cholanate in the cytosol. 3beta-hydroxycholanate 3-dehydrogenase (NAD+) forming isoLCA (EC 1.1.1.357), encoded by BPNJPA_01110 or BPNJPA_13370.
- NADP + Isolithocholate <-> H+ + NADPH + 3-Oxo-5beta-cholanate in the cytosol. 3beta-hydroxycholanate 3-dehydrogenase (NADP+) forming isoLCA (EC 1.1.1.357), encoded by BPNJPA_13370.
- NAD + 3beta,12alpha-dihydroxy-5beta-cholan-24-oate <-> H+ + NADH + (5beta,12alpha)-12-hydroxy-3-oxocholan-24-oate in the cytosol. 3beta-hydroxycholanate 3-dehydrogenase (NAD+) forming isoDCA (EC 1.1.1.357), encoded by BPNJPA_01110 or BPNJPA_13370.
- NADP + 3beta,12alpha-dihydroxy-5beta-cholan-24-oate <-> H+ + NADPH + (5beta,12alpha)-12-hydroxy-3-oxocholan-24-oate in the cytosol. 3beta-hydroxycholanate 3-dehydrogenase (NADP+) forming isoDCA (EC 1.1.1.357), encoded by BPNJPA_13370.

Genes: BPNJPA_01110, BPNJPA_13370